# Gluconeogenesis from L-Malic Acid (SMP0399780)

Organism: Acinetobacter lwoffii WJ10621
Category: Metabolite Pathway / Metabolic
Propagated by homology from SMP0000839

## Summary
Gluconeogenesis from L-malic acid starts from the introduction of L-malic acid into cytoplasm either through a C4 dicarboxylate / orotate:H+ symporter or a dicarboxylate transporter (succinic acid antiporter). L-malic acid is then metabolized through 3 possible ways: NAD driven malate dehydrogenase resulting in oxalacetic acid, NADP driven malate dehydrogenase B resulting pyruvic acid or malate dehydrogenase, NAD-requiring resulting in pyruvic acid. Oxalacetic acid is processed by phosphoenolpyruvate carboxykinase (ATP driven) while pyruvic acid is processed by phosphoenolpyruvate synthetase resulting in phosphoenolpyruvic acid. This compound is dehydrated by enolase resulting in an 2-phosphoglyceric acid which is then isomerized by 2,3-bisphosphoglycerate-independent phosphoglycerate mutase resulting in a 3-phosphoglyceric acid which is phosphorylated by an ATP driven phosphoglycerate kinase resulting in a glyceric acid 1,3-biphosphate. This compound undergoes an NADH driven glyceraldehyde 3-phosphate dehydrogenase reaction resulting in a D-Glyceraldehyde 3-phosphate which is first isomerized into dihydroxyacetone phosphate through an triosephosphate isomerase. D-glyceraldehyde 3-phosphate and Dihydroxyacetone phosphate react through a fructose biphosphate aldolase protein complex resulting in a fructose 1,6-biphosphate. Fructose 1,6-biphosphateis is metabolized by a fructose-1,6-bisphosphatase resulting in a Beta-D-fructofuranose 6-phosphate which is then isomerized into a Beta-D-glucose 6-phosphate through a glucose-6-phosphate isomerase.